Organism: Rattus norvegicus
Category: Metabolic

Description:
A triglyceride (TG, triacylglycerol, TAG, or triacylglyceride) is an ester derived from glycerol and three fatty acids. Triglycerides are the main constituents of body fat in humans and other animals, as well as vegetable fat. They are also present in the blood to enable the bidirectional transference of adipose fat and blood glucose from the liver, and are a major component of human skin oils (Wikipedia). De novo biosynthesis of triglycerides is also known as the phosphatidic acid pathway, and it is mainly associated with the liver and adipose tissue. All membrane-localized enzymes are coloured dark green in the image. First, dihydroxyacetone phosphate (or glycerone phosphate) from glycolysis is used by the cytosolic enzyme glycerol-3-phosphate dehydrogenase [NAD(+)] to synthesize sn-glycerol 3-phosphate. Second, the mitochondrial outer membrane enzyme glycerol-3-phosphate acyltransferase esterifies an acyl-group to the sn-1 position of sn-glycerol 3-phosphate to form 1-acyl-sn-glycerol 3-phosphate (lysophosphatidic acid or LPA). The next three steps are localized to the endoplasmic reticulum membrane. The enzyme 1-acyl-sn-glycerol-3-phosphate acyltransferase converts LPA into phosphatidic acid (1,2-diacyl-sn-glycerol 3-phosphate) by esterifying an acyl-group to the sn-2 position of the glycerol backbone. Next, magnesium-dependent phosphatidate phosphatase catalyzes the conversion of phosphatidic acid into diacylglycerol. Last, the enzyme diacylglycerol O-acyltransferase synthesizes triacylglycerol from diacylglycerol and a fatty acyl-CoA.

Proteins:
Glycerol-3-phosphate dehydrogenase [NAD(+)] (Gpd1l, D3ZAP9); Glycerol-3-phosphate acyltransferase 2, mitochondrial (Gpat2, D3ZI76); 1-acylglycerol-3-phosphate O-acyltransferase 1; Lipin 2; Diacylglycerol O-acyltransferase 1 (Dgat1, Q9ERM3)

Metabolites:
Coenzyme A; DG(16:0/18:3(9Z,12Z,15Z)/0:0); Dihydroxyacetone phosphate; Eicosanoyl-CoA; Glycerol 3-phosphate; Hydrogen Ion; LPA(16:0/0:0); NAD; NADH; PA(16:0/18:3(9Z,12Z,15Z)); Palmityl-CoA; Phosphate; TG(16:0/18:3(9Z,12Z,15Z)/20:0); Water; alpha-Linolenoyl-CoA

Reactions:
1. NADH + Dihydroxyacetone phosphate + Hydrogen Ion => NAD + Glycerol 3-phosphate; catalysed by Glycerol-3-phosphate dehydrogenase [NAD(+)], cytoplasmic (Gpd1l)
2. Palmityl-CoA + Glycerol 3-phosphate => Coenzyme A + LPA(16:0/0:0); catalysed by Glycerol-3-phosphate acyltransferase 2, mitochondrial (Gpat2)
3. Transport: LPA(16:0/0:0) [Mitochondrial Outer Membrane] => LPA(16:0/0:0) [Endoplasmic Reticulum Membrane]
4. alpha-Linolenoyl-CoA + LPA(16:0/0:0) => Coenzyme A + PA(16:0/18:3(9Z,12Z,15Z)); catalysed by 1-acylglycerol-3-phosphate O-acyltransferase 1
5. Water + PA(16:0/18:3(9Z,12Z,15Z)) => DG(16:0/18:3(9Z,12Z,15Z)/0:0) + Phosphate; catalysed by Lipin 2
6. Eicosanoyl-CoA + DG(16:0/18:3(9Z,12Z,15Z)/0:0) => Coenzyme A + TG(16:0/18:3(9Z,12Z,15Z)/20:0); catalysed by Diacylglycerol O-acyltransferase (Dgat1)

Linked pathways:
Glycolysis via Dihydroxyacetone phosphate

Pathway: De Novo Triacylglycerol Biosynthesis TG(16:0/18:3(9Z,12Z,15Z)/20:0) (SMP0089297, PW090317)